I2R16 (sirno/misosoup): Murein Biosynthesis
Organism: an organism or community that the file does not name
12 reactions and 8 genes.
The model file names no subsystems; reactions are grouped by the subsystem or pathway that their identifiers have in BiGG, VMH, KEGG or MetaCyc, so a group may be only a fragment of its pathway.

1. N-Acetylneuraminate pyruvate-lyase (ACNPLYS), EC 2.5.1.56
   N-Acetyl-D-mannosamine + H2O + Phosphoenolpyruvate -> N-Acetylneuraminate + Phosphate  (cytosol)
   Genes: SEED_fig_6666666_304747_peg_2708

2. Murein D,D-carboxypeptidase (murein5p3p) (periplasm) (MDDCP5pp), EC 3.4.16.4
   H2O + Two linked disacharide pentapeptide and tripeptide murein units (uncrosslinked, middle of chain) -> D-Alanine + Two linked disacharide tetrapeptide and tripeptide murein units (uncrosslinked, middle of chain)  (periplasm)
   Genes: SEED_fig_6666666_304747_peg_571

3. Murein polymerizing transglycosylase (MPTG)
   2 Undecaprenyl-diphospho-N-acetylmuramoyl-(N-acetylglucosamine)-L-ala-D-glu-meso-2,6-diaminopimeloyl-D-ala-D-ala [cytosol] -> 2 H+ [cytosol] + 2 Undecaprenyl diphosphate [cytosol] + Two linked disacharide pentapeptide murein units (uncrosslinked, middle of chain) [periplasm]
   Genes: SEED_fig_6666666_304747_peg_1231 or SEED_fig_6666666_304747_peg_161 or SEED_fig_6666666_304747_peg_2168 or SEED_fig_6666666_304747_peg_2421 or (SEED_fig_6666666_304747_peg_1231 and SEED_fig_6666666_304747_peg_161) or (SEED_fig_6666666_304747_peg_1231 and SEED_fig_6666666_304747_peg_2168) or (SEED_fig_6666666_304747_peg_1231 and SEED_fig_6666666_304747_peg_2421)

4. Murein crosslinking transpeptidase 1A:(A2pm->D-ala) (periplasm) (MCTP1App)
   Two linked disacharide pentapeptide murein units (uncrosslinked, middle of chain) -> D-Alanine + Two disacharide linked murein units, pentapeptide crosslinked tetrapeptide (A2pm->D-ala) (middle of chain)  (periplasm)
   Genes: SEED_fig_6666666_304747_peg_161 or SEED_fig_6666666_304747_peg_2421 or SEED_fig_6666666_304747_peg_3269 or SEED_fig_6666666_304747_peg_568

5. Murein D,D-carboxypeptidase (murein5px4p) (periplasm) (MDDCP1pp), EC 3.4.16.4
   H2O + Two disacharide linked murein units, pentapeptide crosslinked tetrapeptide (A2pm->D-ala) (middle of chain) -> D-Alanine + Two disacharide linked murein units, tetrapeptide corsslinked tetrapeptide (A2pm->D-ala) (middle of chain)  (periplasm)
   Genes: SEED_fig_6666666_304747_peg_571

6. Murein crosslinking transpeptidase 1B:(A2pm->A2pm) (periplasm) (MCTP1Bpp)
   Two linked disacharide pentapeptide murein units (uncrosslinked, middle of chain) -> D-Alanyl-D-alanine + Two disacharide linked murein units, pentapeptide corsslinked tripeptide (A2pm->A2pm) (middle of chain)  (periplasm)
   Genes: SEED_fig_6666666_304747_peg_161 or SEED_fig_6666666_304747_peg_2421

7. Murein L,D-carboxypeptidase (murein5px3p) (periplasm) (MLDCP3App), EC 3.4.17.13
   H2O + Two disacharide linked murein units, pentapeptide corsslinked tripeptide (A2pm->A2pm) (middle of chain) -> D-Alanyl-D-alanine + Two disacharide linked murein units, tripeptide crosslinked tripeptide (A2pm->A2pm) (middle of chain)  (periplasm)

8. Murein D,D-carboxypeptidase (murein5p5p) (periplasm) (MDDCP3pp), EC 3.4.16.4
   H2O + Two linked disacharide pentapeptide murein units (uncrosslinked, middle of chain) -> D-Alanine + Two linked disacharide pentapeptide and tetrapeptide murein units (uncrosslinked, middle of chain)  (periplasm)
   Genes: SEED_fig_6666666_304747_peg_571

9. Murein D,D-carboxypeptidase (murein5p4p) (periplasm) (MDDCP4pp), EC 3.4.16.4
   H2O + Two linked disacharide pentapeptide and tetrapeptide murein units (uncrosslinked, middle of chain) -> D-Alanine + Two linked disacharide tetrapeptide murein units (uncrosslinked, middle of chain)  (periplasm)
   Genes: SEED_fig_6666666_304747_peg_571

10. Murein polymerizing transglycosylase 2 (three linked units) (MPTG2)
   Undecaprenyl-diphospho-N-acetylmuramoyl-(N-acetylglucosamine)-L-ala-D-glu-meso-2,6-diaminopimeloyl-D-ala-D-ala [cytosol] + Two linked disacharide pentapeptide murein units (uncrosslinked, middle of chain) [periplasm] -> H+ [cytosol] + Undecaprenyl diphosphate [cytosol] + Three linked disacharide pentapeptide murein units (uncrosslinked, middle of chain) [periplasm]
   Genes: SEED_fig_6666666_304747_peg_1231 or SEED_fig_6666666_304747_peg_161 or SEED_fig_6666666_304747_peg_2168 or SEED_fig_6666666_304747_peg_2421 or (SEED_fig_6666666_304747_peg_1231 and SEED_fig_6666666_304747_peg_161) or (SEED_fig_6666666_304747_peg_1231 and SEED_fig_6666666_304747_peg_2168) or (SEED_fig_6666666_304747_peg_1231 and SEED_fig_6666666_304747_peg_2421)

11. Murein crosslinking transpeptidase 1A:(A2pm->D-ala) (periplasm) (MCTP2App)
   Three linked disacharide pentapeptide murein units (uncrosslinked, middle of chain) -> 2 D-Alanine + Three disacharide linked murein units (pentapeptide crosslinked tetrapeptide (A2pm->D-ala) tetrapeptide corsslinked tetrapeptide (A2pm->D-ala)) (middle of chain)  (periplasm)
   Genes: SEED_fig_6666666_304747_peg_161 or SEED_fig_6666666_304747_peg_2421 or SEED_fig_6666666_304747_peg_3269 or SEED_fig_6666666_304747_peg_568

12. Murein D,D-carboxypeptidase (murein5px4px4p) (periplasm) (MDDCP2pp), EC 3.4.16.4
   H2O + Three disacharide linked murein units (pentapeptide crosslinked tetrapeptide (A2pm->D-ala) tetrapeptide corsslinked tetrapeptide (A2pm->D-ala)) (middle of chain) -> D-Alanine + Three disacharide linked murein units (tetrapeptide crosslinked tetrapeptide (A2pm->D-ala) & tetrapeptide corsslinked tetrapeptide (A2pm->D-ala)) (middle of chain)  (periplasm)
   Genes: SEED_fig_6666666_304747_peg_571

Genes: SEED_fig_6666666_304747_peg_2708, SEED_fig_6666666_304747_peg_161, SEED_fig_6666666_304747_peg_2421, SEED_fig_6666666_304747_peg_3269, SEED_fig_6666666_304747_peg_568, SEED_fig_6666666_304747_peg_571, SEED_fig_6666666_304747_peg_1231, SEED_fig_6666666_304747_peg_2168